One subsystem of 1496.2021.PATRIC.KEGGprot.bhi (csbl/cdifficile_diet_interactions), a genome-scale metabolic model of an organism or community that the file does not name: 4 reactions and 4 genes.
The model file names no subsystems; reactions are grouped by the subsystem or pathway that their identifiers have in BiGG, VMH, KEGG or MetaCyc, so a group may be only a fragment of its pathway.
Gene identifiers with a prefix, such as cdf:CD630_04420, appear to be sequence matches in KEGG and can belong to other species.

reaction | equation | compartment | EC | gene rule | PMID
2,5-Diaminohexanoate:NAD+ oxidoreductase (deaminating) | 2,5-Diaminohexanoate + H2O + NAD ⇌ 2-Amino-5-oxohexanoate + NADH + NH3 + H+ | cytosol | 1.4.1.12 | cdf:CD630_04420 | -
2,5-Diaminohexanoate:NADP+ oxidoreductase (deaminating) | H2O + NADP + 2,5-Diaminohexanoate ⇌ NADPH + NH3 + H+ + 2-Amino-5-oxohexanoate | cytosol | 1.4.1.12 | cdf:CD630_04420 | -
Butanoyl-CoA:acetoacetate CoA-transferase | Butyryl-CoA + Acetoacetate ⇌ Acetoacetyl-CoA + Butyrate | cytosol | 2.8.3.9 | cdf:CD630_26770 or cdf:CD630_26780 | -
L-Lysine 2,3-aminomutase | L-Lysine ⇌ L-beta-Lysine | cytosol | 5.4.3.2 | tli:Tlie_1391 | -

Genes: cdf:CD630_04420, cdf:CD630_26770, cdf:CD630_26780, tli:Tlie_1391

Subsystem: Lysine degradation